Intracellular demand in Escherichia coli (genome 562.58369)
Subsystem of BiGGr 562_58369, a genome-scale metabolic model of Escherichia coli (genome 562.58369). It holds 6 reactions.
The model file names no subsystems; reactions are grouped by the subsystem or pathway that their identifiers have in BiGG, VMH, KEGG or MetaCyc, so a group may be only a fragment of its pathway.

Boundary reactions, cytosol, leaves the system: S-adenosyl-4-methylthio-2-oxobutanoate; 5-deoxy-D-ribose; oxamate; ammonioacetaldehyde; p-cresol; (2R,4S)-2-methyltetrahydrofuran-2,3,3,4-tetrol.